Pathway: Biosynthesis of secondary metabolites - Corynebacterium glutamicum B253 (part 1 of 2)
KEGG pathway cgx01110
Organism: Corynebacterium glutamicum B253 (Prokaryotes > Bacteria > Actinomycetota > Corynebacterium)
Projected from a reference pathway through KEGG orthologs, so not all of it need apply to this organism.
Class: Pathway map

## Valine/isoleucine biosynthesis, pyruvate => valine / 2-oxobutanoate => isoleucine (module M00019, complete in this genome)
Step 1: Pyruvate <=> (S)-2-Acetolactate. (S)-2-Acetolactate + CO2 <=> 2 Pyruvate (R00226, EC 2.2.1.6). Catalysed by acetolactate synthase I/II/III large subunit: SB89_06585; acetolactate synthase I/III small subunit: SB89_06590.
Step 2: (S)-2-Acetolactate <=> 3-Hydroxy-3-methyl-2-oxobutanoic acid (R05071, EC 1.1.1.86). Catalysed by ketol-acid reductoisomerase: SB89_06595.
Step 3: 3-Hydroxy-3-methyl-2-oxobutanoic acid <=> (R)-2,3-Dihydroxy-3-methylbutanoate. (R)-2,3-Dihydroxy-3-methylbutanoate + NADP+ <=> 3-Hydroxy-3-methyl-2-oxobutanoic acid + NADPH + H+ (R04440, EC 1.1.1.86). Catalysed by ketol-acid reductoisomerase: SB89_06595.
* Alternative to steps 2-3: (S)-2-Acetolactate => (R)-2,3-Dihydroxy-3-methylbutanoate. (R)-2,3-Dihydroxy-3-methylbutanoate + NADP+ <=> (S)-2-Acetolactate + NADPH + H+ (R04439, EC 1.1.1.86). Catalysed by ketol-acid reductoisomerase: SB89_06595.
Step 4: (R)-2,3-Dihydroxy-3-methylbutanoate <=> 3-Methyl-2-oxobutanoic acid. (R)-2,3-Dihydroxy-3-methylbutanoate <=> 3-Methyl-2-oxobutanoic acid + H2O (R04441, EC 4.2.1.9). Catalysed by dihydroxy-acid dehydratase: SB89_06570.
Step 5: 3-Methyl-2-oxobutanoic acid <=> L-Valine. L-Valine + 2-Oxoglutarate <=> 3-Methyl-2-oxobutanoic acid + L-Glutamate (R01214, EC 2.6.1.42). Catalysed by branched-chain amino acid aminotransferase: SB89_10090.
Step 6: New starting compound: 2-Oxobutanoate <=> (S)-2-Aceto-2-hydroxybutanoate. Pyruvate + 2-Oxobutanoate <=> (S)-2-Aceto-2-hydroxybutanoate + CO2 (R08648, EC 2.2.1.6). Catalysed by acetolactate synthase I/II/III large subunit: SB89_06585; acetolactate synthase I/III small subunit: SB89_06590.
Step 7: (S)-2-Aceto-2-hydroxybutanoate <=> (R)-3-Hydroxy-3-methyl-2-oxopentanoate (R05069, EC 1.1.1.86). Catalysed by ketol-acid reductoisomerase: SB89_06595.
Step 8: (R)-3-Hydroxy-3-methyl-2-oxopentanoate <=> (R)-2,3-Dihydroxy-3-methylpentanoate. (R)-2,3-Dihydroxy-3-methylpentanoate + NADP+ <=> (R)-3-Hydroxy-3-methyl-2-oxopentanoate + NADPH + H+ (R05068, EC 1.1.1.86). Catalysed by ketol-acid reductoisomerase: SB89_06595.
Step 9: (R)-2,3-Dihydroxy-3-methylpentanoate <=> (S)-3-Methyl-2-oxopentanoic acid. (R)-2,3-Dihydroxy-3-methylpentanoate <=> (S)-3-Methyl-2-oxopentanoic acid + H2O (R05070, EC 4.2.1.9). Catalysed by dihydroxy-acid dehydratase: SB89_06570.
Step 10: (S)-3-Methyl-2-oxopentanoic acid <=> L-Isoleucine. L-Isoleucine + 2-Oxoglutarate <=> (S)-3-Methyl-2-oxopentanoic acid + L-Glutamate (R02199, EC 2.6.1.42). Catalysed by branched-chain amino acid aminotransferase: SB89_10090.

## Histidine biosynthesis, PRPP => histidine (module M00026, complete in this genome)
Step 1: 5-Phospho-alpha-D-ribose 1-diphosphate <=> 1-(5-Phospho-D-ribosyl)-ATP. 1-(5-Phospho-D-ribosyl)-ATP + Diphosphate <=> ATP + 5-Phospho-alpha-D-ribose 1-diphosphate (R01071, EC 2.4.2.17). Catalysed by ATP phosphoribosyltransferase: SB89_07760.
Step 2: 1-(5-Phospho-D-ribosyl)-ATP <=> Phosphoribosyl-AMP. 1-(5-Phospho-D-ribosyl)-ATP + H2O <=> Phosphoribosyl-AMP + Diphosphate (R04035, EC 3.6.1.31). Catalysed by phosphoribosyl-ATP pyrophosphohydrolase: hisE (SB89_07765).
Step 3: Phosphoribosyl-AMP <=> 5-(5-Phospho-D-ribosylaminoformimino)-1-(5-phosphoribosyl)-imidazole-4-carboxamide. Phosphoribosyl-AMP + H2O <=> 5-(5-Phospho-D-ribosylaminoformimino)-1-(5-phosphoribosyl)-imidazole-4-carboxamide (R04037, EC 3.5.4.19). Catalysed by phosphoribosyl-AMP cyclohydrolase: SB89_09570.
Step 4: 5-(5-Phospho-D-ribosylaminoformimino)-1-(5-phosphoribosyl)-imidazole-4-carboxamide <=> N-(5'-Phospho-D-1'-ribulosylformimino)-5-amino-1-(5''-phospho-D-ribosyl)-4-imidazolecarboxamide (R04640, EC 5.3.1.16). Catalysed by phosphoribosyl isomerase A: SB89_09585.
Step 5: N-(5'-Phospho-D-1'-ribulosylformimino)-5-amino-1-(5''-phospho-D-ribosyl)-4-imidazolecarboxamide <=> D-erythro-1-(Imidazol-4-yl)glycerol 3-phosphate. N-(5'-Phospho-D-1'-ribulosylformimino)-5-amino-1-(5''-phospho-D-ribosyl)-4-imidazolecarboxamide + L-Glutamine <=> D-erythro-1-(Imidazol-4-yl)glycerol 3-phosphate + 1-(5'-Phosphoribosyl)-5-amino-4-imidazolecarboxamide + L-Glutamate (R04558, EC 4.3.2.10). Catalysed by imidazole glycerol-phosphate synthase subunit HisF: SB89_09575; imidazole glycerol-phosphate synthase subunit HisH: SB89_09590.
Step 6: D-erythro-1-(Imidazol-4-yl)glycerol 3-phosphate <=> 3-(Imidazol-4-yl)-2-oxopropyl phosphate. D-erythro-1-(Imidazol-4-yl)glycerol 3-phosphate <=> 3-(Imidazol-4-yl)-2-oxopropyl phosphate + H2O (R03457, EC 4.2.1.19). Catalysed by imidazoleglycerol-phosphate dehydratase: SB89_09605.
Step 7: 3-(Imidazol-4-yl)-2-oxopropyl phosphate <=> L-Histidinol phosphate. L-Histidinol phosphate + 2-Oxoglutarate <=> 3-(Imidazol-4-yl)-2-oxopropyl phosphate + L-Glutamate (R03243, EC 2.6.1.9). Catalysed by histidinol-phosphate aminotransferase: SB89_01170, SB89_09610.
Step 8: L-Histidinol phosphate <=> L-Histidinol. L-Histidinol phosphate + H2O <=> L-Histidinol + Orthophosphate (R03013, EC 3.1.3.15). Catalysed by histidinol-phosphatase: SB89_04175.
Step 9: L-Histidinol <=> L-Histidinal. L-Histidinol + NAD+ <=> L-Histidinal + NADH + H+ (R03012, EC 1.1.1.23). Catalysed by histidinol dehydrogenase: SB89_09615.
Step 10: L-Histidinal <=> L-Histidine. L-Histidinal + H2O + NAD+ <=> L-Histidine + NADH + H+ (R01163, EC 1.1.1.23). Catalysed by histidinol dehydrogenase: SB89_09615.

## C5 isoprenoid biosynthesis, non-mevalonate pathway (module M00096, complete in this genome)
Step 1: D-Glyceraldehyde 3-phosphate + Pyruvate <=> 1-Deoxy-D-xylulose 5-phosphate. Pyruvate + D-Glyceraldehyde 3-phosphate <=> 1-Deoxy-D-xylulose 5-phosphate + CO2 (R05636, EC 2.2.1.7). Catalysed by 1-deoxy-D-xylulose-5-phosphate synthase: SB89_08640.
Step 2: 1-Deoxy-D-xylulose 5-phosphate <=> 2-C-Methyl-D-erythritol 4-phosphate. 2-C-Methyl-D-erythritol 4-phosphate + NADP+ <=> 1-Deoxy-D-xylulose 5-phosphate + NADPH + H+ (R05688, EC 1.1.1.267). Catalysed by 1-deoxy-D-xylulose-5-phosphate reductoisomerase: SB89_09205.
Step 3: 2-C-Methyl-D-erythritol 4-phosphate <=> 4-(Cytidine 5'-diphospho)-2-C-methyl-D-erythritol. 2-C-Methyl-D-erythritol 4-phosphate + CTP <=> 4-(Cytidine 5'-diphospho)-2-C-methyl-D-erythritol + Diphosphate (R05633, EC 2.7.7.60). Catalysed by 2-C-methyl-D-erythritol 4-phosphate cytidylyltransferase: SB89_12520.
Step 4: 4-(Cytidine 5'-diphospho)-2-C-methyl-D-erythritol <=> 2-Phospho-4-(cytidine 5'-diphospho)-2-C-methyl-D-erythritol. 4-(Cytidine 5'-diphospho)-2-C-methyl-D-erythritol + ATP <=> 2-Phospho-4-(cytidine 5'-diphospho)-2-C-methyl-D-erythritol + ADP (R05634, EC 2.7.1.148). Catalysed by 4-diphosphocytidyl-2-C-methyl-D-erythritol kinase: SB89_04805.
Step 5: 2-Phospho-4-(cytidine 5'-diphospho)-2-C-methyl-D-erythritol <=> 2-C-Methyl-D-erythritol 2,4-cyclodiphosphate. 2-Phospho-4-(cytidine 5'-diphospho)-2-C-methyl-D-erythritol <=> 2-C-Methyl-D-erythritol 2,4-cyclodiphosphate + CMP (R05637, EC 4.6.1.12). Catalysed by 2-C-methyl-D-erythritol 2,4-cyclodiphosphate synthase: SB89_12515.
Step 6: 2-C-Methyl-D-erythritol 2,4-cyclodiphosphate <=> 1-Hydroxy-2-methyl-2-butenyl 4-diphosphate. 2-C-Methyl-D-erythritol 2,4-cyclodiphosphate + 2 Reduced ferredoxin <=> 1-Hydroxy-2-methyl-2-butenyl 4-diphosphate + H2O + 2 Oxidized ferredoxin (R08689, EC 1.17.7.1). Catalysed by (E)-4-hydroxy-3-methylbut-2-enyl-diphosphate synthase: SB89_09195. Alternatively: 1-Hydroxy-2-methyl-2-butenyl 4-diphosphate + H2O + Oxidized flavodoxin <=> 2-C-Methyl-D-erythritol 2,4-cyclodiphosphate + Reduced flavodoxin (R10859, EC 1.17.7.3). Catalysed by (E)-4-hydroxy-3-methylbut-2-enyl-diphosphate synthase: SB89_09195.
Step 7: 1-Hydroxy-2-methyl-2-butenyl 4-diphosphate <=> Isopentenyl diphosphate. 1-Hydroxy-2-methyl-2-butenyl 4-diphosphate + 2 Reduced ferredoxin + 2 H+ <=> Isopentenyl diphosphate + 2 Oxidized ferredoxin + H2O (R05884, EC 1.17.7.4). Catalysed by 4-hydroxy-3-methylbut-2-en-1-yl diphosphate reductase: SB89_05345.
Step 8: Isopentenyl diphosphate <=> Dimethylallyl diphosphate (R01123, EC 5.3.3.2). Catalysed by isopentenyl-diphosphate Delta-isomerase: SB89_10685.

## Shikimate pathway, phosphoenolpyruvate + erythrose-4P => chorismate (module M00022, complete in this genome)
Step 1: Phosphoenolpyruvate + D-Erythrose 4-phosphate <=> 2-Dehydro-3-deoxy-D-arabino-heptonate 7-phosphate. Phosphoenolpyruvate + D-Erythrose 4-phosphate + H2O <=> 2-Dehydro-3-deoxy-D-arabino-heptonate 7-phosphate + Orthophosphate (R01826, EC 2.5.1.54). Catalysed by 3-deoxy-7-phosphoheptulonate synthase: SB89_05195, SB89_09965.
Step 2: 2-Dehydro-3-deoxy-D-arabino-heptonate 7-phosphate <=> 3-Dehydroquinate. 2-Dehydro-3-deoxy-D-arabino-heptonate 7-phosphate <=> 3-Dehydroquinate + Orthophosphate (R03083, EC 4.2.3.4). Catalysed by 3-dehydroquinate synthase: SB89_08310.
Step 3: 3-Dehydroquinate <=> 3-Dehydroshikimate. 3-Dehydroquinate <=> 3-Dehydroshikimate + H2O (R03084, EC 4.2.1.10). Catalysed by 3-dehydroquinate dehydratase II: SB89_02345.
Step 4: 3-Dehydroshikimate <=> Shikimate. Reaction R02413. No gene is listed for this step.
Step 5: Shikimate <=> Shikimate 3-phosphate. ATP + Shikimate <=> ADP + Shikimate 3-phosphate (R02412, EC 2.7.1.71). Catalysed by shikimate kinase: SB89_08315.
Step 6: Shikimate 3-phosphate <=> 5-O-(1-Carboxyvinyl)-3-phosphoshikimate. Phosphoenolpyruvate + Shikimate 3-phosphate <=> Orthophosphate + 5-O-(1-Carboxyvinyl)-3-phosphoshikimate (R03460, EC 2.5.1.19). Catalysed by 3-phosphoshikimate 1-carboxyvinyltransferase: SB89_03995.
Step 7: 5-O-(1-Carboxyvinyl)-3-phosphoshikimate <=> Chorismate. 5-O-(1-Carboxyvinyl)-3-phosphoshikimate <=> Chorismate + Orthophosphate (R01714, EC 4.2.3.5). Catalysed by chorismate synthase: SB89_08320.

## Tryptophan biosynthesis, chorismate => tryptophan (module M00023, complete in this genome)
Step 1: Chorismate <=> Anthranilate. Chorismate + Ammonia <=> Anthranilate + Pyruvate + H2O (R00985, EC 4.1.3.27). Catalysed by anthranilate synthase component I: SB89_14535; anthranilate synthase component II: SB89_14540. Alternatively: Chorismate + L-Glutamine <=> Anthranilate + Pyruvate + L-Glutamate (R00986, EC 4.1.3.27). Catalysed by anthranilate synthase component I: SB89_14535; anthranilate synthase component II: SB89_14540.
Step 2: Anthranilate <=> N-(5-Phospho-D-ribosyl)anthranilate. N-(5-Phospho-D-ribosyl)anthranilate + Diphosphate <=> Anthranilate + 5-Phospho-alpha-D-ribose 1-diphosphate (R01073, EC 2.4.2.18). Catalysed by anthranilate phosphoribosyltransferase: SB89_14545.
Step 3: N-(5-Phospho-D-ribosyl)anthranilate <=> 1-(2-Carboxyphenylamino)-1-deoxy-D-ribulose 5-phosphate (R03509, EC 5.3.1.24). Catalysed by indole-3-glycerol phosphate synthase / phosphoribosylanthranilate isomerase: SB89_14550; phosphoribosyl isomerase A: SB89_09585.
Step 4: 1-(2-Carboxyphenylamino)-1-deoxy-D-ribulose 5-phosphate <=> Indoleglycerol phosphate. 1-(2-Carboxyphenylamino)-1-deoxy-D-ribulose 5-phosphate <=> Indoleglycerol phosphate + CO2 + H2O (R03508, EC 4.1.1.48). Catalysed by indole-3-glycerol phosphate synthase: SB89_09560; indole-3-glycerol phosphate synthase / phosphoribosylanthranilate isomerase: SB89_14550.
Step 5: Indoleglycerol phosphate <=> L-Tryptophan. L-Serine + Indoleglycerol phosphate <=> L-Tryptophan + D-Glyceraldehyde 3-phosphate + H2O (R02722, EC 4.2.1.20). Catalysed by tryptophan synthase alpha chain: SB89_14560; tryptophan synthase beta chain: SB89_14555.

## Glyoxylate cycle (module M00012, complete in this genome)
Step 1: Acetyl-CoA + Oxaloacetate <=> Citrate. Citrate + CoA <=> Acetyl-CoA + H2O + Oxaloacetate (R00351, EC 2.3.3.1, 2.3.3.5). Catalysed by citrate synthase: SB89_04395; 2-methylcitrate synthase: SB89_03495, SB89_03675.
Step 2: Citrate <=> cis-Aconitate. Citrate <=> cis-Aconitate + H2O (R01325, EC 4.2.1.3). Catalysed by aconitate hydratase: acnA (SB89_07940).
Step 3: cis-Aconitate <=> Isocitrate. Isocitrate <=> cis-Aconitate + H2O (R01900, EC 4.2.1.3). Catalysed by aconitate hydratase: acnA.
Step 4: Isocitrate <=> Glyoxylate. Isocitrate <=> Succinate + Glyoxylate (R00479, EC 4.1.3.1). Catalysed by isocitrate/methylisocitrate lyase: SB89_10810.
Step 5: Acetyl-CoA + Glyoxylate <=> (S)-Malate. (S)-Malate + CoA <=> Acetyl-CoA + H2O + Glyoxylate (R00472, EC 2.3.3.9). Catalysed by malate synthase: SB89_10805.
Step 6: (S)-Malate <=> Oxaloacetate. (S)-Malate + NAD+ <=> Oxaloacetate + NADH + H+ (R00342, EC 1.1.1.37). Catalysed by malate dehydrogenase: SB89_11050.

## Pantothenate biosynthesis, valine/L-aspartate => pantothenate (module M00119, complete in this genome)
Step 1: L-Valine <=> 3-Methyl-2-oxobutanoic acid. Reaction R01214 (SB89_10090), as in step 5 of module M00019.
Step 2: 3-Methyl-2-oxobutanoic acid <=> 2-Dehydropantoate. 5,10-Methylenetetrahydrofolate + 3-Methyl-2-oxobutanoic acid + H2O <=> Tetrahydrofolate + 2-Dehydropantoate (R01226, EC 2.1.2.11). Catalysed by 3-methyl-2-oxobutanoate hydroxymethyltransferase: SB89_00630.
Step 3: 2-Dehydropantoate <=> (R)-Pantoate. (R)-Pantoate + NADP+ <=> 2-Dehydropantoate + NADPH + H+ (R02472, EC 1.1.1.169). Catalysed by 2-dehydropantoate 2-reductase: SB89_05675.
Step 4: New starting compound: L-Aspartate <=> beta-Alanine. L-Aspartate <=> beta-Alanine + CO2 (R00489, EC 4.1.1.11). Catalysed by aspartate 1-decarboxylase: SB89_00705.
Step 5: (R)-Pantoate + beta-Alanine <=> Pantothenate. ATP + (R)-Pantoate + beta-Alanine <=> AMP + Diphosphate + Pantothenate (R02473, EC 6.3.2.1). Catalysed by pantoate--beta-alanine ligase: SB89_00625, SB89_12665.

## Leucine biosynthesis, 2-oxoisovalerate => 2-oxoisocaproate (module M00432, complete in this genome)
Step 1: 3-Methyl-2-oxobutanoic acid + Acetyl-CoA <=> alpha-Isopropylmalate. alpha-Isopropylmalate + CoA <=> Acetyl-CoA + 3-Methyl-2-oxobutanoic acid + H2O (R01213, EC 2.3.3.13). Catalysed by 2-isopropylmalate synthase: SB89_01360.
Step 2: alpha-Isopropylmalate <=> (2R,3S)-3-Isopropylmalate. alpha-Isopropylmalate <=> 2-Isopropylmaleate + H2O (R03968, EC 4.2.1.33). Catalysed by 3-isopropylmalate/(R)-2-methylmalate dehydratase large subunit: SB89_06800; 3-isopropylmalate/(R)-2-methylmalate dehydratase small subunit: SB89_06805. Then: (2R,3S)-3-Isopropylmalate <=> 2-Isopropylmaleate + H2O (R04001, EC 4.2.1.33). Catalysed by 3-isopropylmalate/(R)-2-methylmalate dehydratase large subunit: SB89_06800; 3-isopropylmalate/(R)-2-methylmalate dehydratase small subunit: SB89_06805.
Step 3: (2R,3S)-3-Isopropylmalate => 4-Methyl-2-oxopentanoate. (2R,3S)-3-Isopropylmalate + NAD+ <=> (2S)-2-Isopropyl-3-oxosuccinate + NADH + H+ (R04426, EC 1.1.1.85). Catalysed by 3-isopropylmalate dehydrogenase: SB89_06660. Then: 4-Methyl-2-oxopentanoate + CO2 <=> (2S)-2-Isopropyl-3-oxosuccinate (R01652). Non-enzymatic.

## dTDP-L-Rha biosynthesis, Glc-1P => dTDP-L-Rha (module M00793, complete in this genome)
Step 1: D-Glucose 1-phosphate <=> dTDP-glucose. dTTP + D-Glucose 1-phosphate <=> Diphosphate + dTDP-glucose (R02328, EC 2.7.7.24). Catalysed by glucose-1-phosphate thymidylyltransferase: SB89_01855.
Step 2: dTDP-glucose <=> dTDP-4-oxo-6-deoxy-D-glucose. dTDP-glucose <=> dTDP-4-oxo-6-deoxy-D-glucose + H2O (R06513, EC 4.2.1.46). Catalysed by dTDP-glucose 4,6-dehydratase: SB89_01865.
Step 3: dTDP-4-oxo-6-deoxy-D-glucose <=> dTDP-4-dehydro-beta-L-rhamnose (R06514, EC 5.1.3.13). Catalysed by dTDP-4-dehydrorhamnose 3,5-epimerase/reductase: SB89_01860.
Step 4: dTDP-4-dehydro-beta-L-rhamnose <=> dTDP-L-rhamnose. dTDP-L-rhamnose + NADP+ <=> dTDP-4-dehydro-beta-L-rhamnose + NADPH + H+ (R02777, EC 1.1.1.133). Catalysed by dTDP-4-dehydrorhamnose 3,5-epimerase/reductase: SB89_01860.

## C10-C20 isoprenoid biosynthesis, bacteria (module M00364, complete in this genome)
Step 1: Dimethylallyl diphosphate + Isopentenyl diphosphate <=> Geranyl diphosphate. Dimethylallyl diphosphate + Isopentenyl diphosphate <=> Diphosphate + Geranyl diphosphate (R01658, EC 2.5.1.1). Catalysed by geranylgeranyl diphosphate synthase, type I: SB89_09935; geranylgeranyl diphosphate synthase, type II: SB89_03345.
Step 2: Geranyl diphosphate + Isopentenyl diphosphate <=> trans,trans-Farnesyl diphosphate. Geranyl diphosphate + Isopentenyl diphosphate <=> Diphosphate + trans,trans-Farnesyl diphosphate (R02003, EC 2.5.1.10). Catalysed by geranylgeranyl diphosphate synthase, type I: SB89_09935; geranylgeranyl diphosphate synthase, type II: SB89_03345.
Step 3: trans,trans-Farnesyl diphosphate + Isopentenyl diphosphate <=> Geranylgeranyl diphosphate. trans,trans-Farnesyl diphosphate + Isopentenyl diphosphate <=> Diphosphate + Geranylgeranyl diphosphate (R02061, EC 2.5.1.29). Catalysed by geranylgeranyl diphosphate synthase, type I: SB89_09935; geranylgeranyl diphosphate synthase, type II: SB89_03345.

## Cysteine biosynthesis, serine => cysteine (module M00021, complete in this genome)
Step 1: L-Serine <=> O-Acetyl-L-serine. L-Serine + Acetyl-CoA <=> O-Acetyl-L-serine + CoA (R00586, EC 2.3.1.30). Catalysed by serine O-acetyltransferase: SB89_12025.
Step 2: O-Acetyl-L-serine + Hydrogen sulfide <=> L-Cysteine. O-Acetyl-L-serine + Hydrogen sulfide <=> L-Cysteine + Acetate (R00897, EC 2.5.1.47). Catalysed by cysteine synthase: SB89_12020.

## Heme biosynthesis, plants and bacteria, glutamate => heme (module M00121, partly present)
Step 1: L-Glutamate <=> L-Glutamyl-tRNA(Glu). tRNA(Glu) + L-Glutamate + ATP <=> L-Glutamyl-tRNA(Glu) + Diphosphate + AMP (R05578, EC 6.1.1.17). Catalysed by glutamyl-tRNA synthetase: SB89_01265, SB89_06695.
Step 2: L-Glutamyl-tRNA(Glu) <=> (S)-4-Amino-5-oxopentanoate. L-Glutamyl-tRNA(Glu) + NADPH + H+ <=> (S)-4-Amino-5-oxopentanoate + tRNA(Glu) + NADP+ (R04109, EC 1.2.1.70). Catalysed by glutamyl-tRNA reductase: SB89_02315.
Step 3: (S)-4-Amino-5-oxopentanoate <=> 5-Aminolevulinate. 5-Aminolevulinate <=> (S)-4-Amino-5-oxopentanoate (R02272, EC 5.4.3.8). Catalysed by glutamate-1-semialdehyde 2,1-aminomutase: SB89_02415.
Step 4: 5-Aminolevulinate <=> Porphobilinogen. 2 5-Aminolevulinate <=> Porphobilinogen + 2 H2O (R00036, EC 4.2.1.24). Catalysed by porphobilinogen synthase: SB89_02385.
Step 5: Porphobilinogen <=> Hydroxymethylbilane. 4 Porphobilinogen + H2O <=> Hydroxymethylbilane + 4 Ammonia (R00084, EC 2.5.1.61). Catalysed by hydroxymethylbilane synthase: SB89_02320.
Step 6: Hydroxymethylbilane <=> Uroporphyrinogen III. Hydroxymethylbilane <=> Uroporphyrinogen III + H2O (R03165, EC 4.2.1.75). Catalysed by uroporphyrinogen III methyltransferase / synthase: SB89_02375.
Step 7: Uroporphyrinogen III <=> Coproporphyrinogen III. Uroporphyrinogen III <=> Coproporphyrinogen III + 4 CO2 (R03197, EC 4.1.1.37). Catalysed by uroporphyrinogen decarboxylase: SB89_02405.
Step 8: Coproporphyrinogen III <=> Protoporphyrinogen IX. Reaction R03220 or R06895. No gene is listed for this step.
Step 9: Protoporphyrinogen IX <=> Protoporphyrin. Protoporphyrinogen IX + 3 Oxygen <=> Protoporphyrin + 3 Hydrogen peroxide (R03222, EC 1.3.3.4). Catalysed by protoporphyrinogen/coproporphyrinogen III oxidase: SB89_02410.
Step 10: Protoporphyrin <=> Heme. Protoporphyrin + Fe2+ <=> Heme + 2 H+ (R00310, EC 4.98.1.1). Catalysed by protoporphyrin/coproporphyrin ferrochelatase: SB89_07925.

## Riboflavin biosynthesis, plants and bacteria, GTP => riboflavin/FMN/FAD (module M00125, partly present)
Step 1: GTP <=> 2,5-Diamino-6-(5-phospho-D-ribosylamino)pyrimidin-4(3H)-one. GTP + 4 H2O <=> Formate + 2,5-Diamino-6-(5-phospho-D-ribosylamino)pyrimidin-4(3H)-one + 2 Orthophosphate (R00425, EC 3.5.4.25). Catalysed by 3,4-dihydroxy 2-butanone 4-phosphate synthase / GTP cyclohydrolase II: SB89_08180.
Step 2: 2,5-Diamino-6-(5-phospho-D-ribosylamino)pyrimidin-4(3H)-one <=> 5-Amino-6-(5'-phosphoribosylamino)uracil. 2,5-Diamino-6-(5-phospho-D-ribosylamino)pyrimidin-4(3H)-one + H2O <=> 5-Amino-6-(5'-phosphoribosylamino)uracil + Ammonia (R03459, EC 3.5.4.26). Catalysed by diaminohydroxyphosphoribosylaminopyrimidine deaminase / 5-amino-6-(5-phosphoribosylamino)uracil reductase: SB89_08190.
Step 3: 5-Amino-6-(5'-phosphoribosylamino)uracil <=> 5-Amino-6-(5'-phospho-D-ribitylamino)uracil. 5-Amino-6-(5'-phospho-D-ribitylamino)uracil + NADP+ <=> 5-Amino-6-(5'-phosphoribosylamino)uracil + NADPH + H+ (R03458, EC 1.1.1.193). Catalysed by diaminohydroxyphosphoribosylaminopyrimidine deaminase / 5-amino-6-(5-phosphoribosylamino)uracil reductase: SB89_08190.
Step 4: 5-Amino-6-(5'-phospho-D-ribitylamino)uracil <=> 5-Amino-6-(1-D-ribitylamino)uracil. Reaction R07280. No gene is listed for this step.
Step 5: New starting compound: D-Ribulose 5-phosphate <=> L-3,4-Dihydroxybutan-2-one 4-phosphate. D-Ribulose 5-phosphate <=> L-3,4-Dihydroxybutan-2-one 4-phosphate + Formate (R07281, EC 4.1.99.12). Catalysed by 3,4-dihydroxy 2-butanone 4-phosphate synthase / GTP cyclohydrolase II: SB89_08180.
Step 6: 5-Amino-6-(1-D-ribitylamino)uracil + L-3,4-Dihydroxybutan-2-one 4-phosphate <=> 6,7-Dimethyl-8-(D-ribityl)lumazine. 5-Amino-6-(1-D-ribitylamino)uracil + L-3,4-Dihydroxybutan-2-one 4-phosphate <=> 6,7-Dimethyl-8-(D-ribityl)lumazine + 2 H2O + Orthophosphate (R04457, EC 2.5.1.78). Catalysed by 6,7-dimethyl-8-ribityllumazine synthase: SB89_08175.
Step 7: 6,7-Dimethyl-8-(D-ribityl)lumazine <=> Riboflavin. 2 6,7-Dimethyl-8-(D-ribityl)lumazine <=> Riboflavin + 5-Amino-6-(1-D-ribitylamino)uracil (R00066, EC 2.5.1.9). Catalysed by riboflavin synthase: SB89_08185.
Step 8: Riboflavin <=> FMN. ATP + Riboflavin <=> ADP + FMN (R00549, EC 2.7.1.26). Catalysed by riboflavin kinase / FMN adenylyltransferase: SB89_09015.
Step 9: FMN <=> FAD. ATP + FMN <=> Diphosphate + FAD (R00161, EC 2.7.7.2). Catalysed by riboflavin kinase / FMN adenylyltransferase: SB89_09015.

## Lysine biosynthesis, DAP aminotransferase pathway, aspartate => lysine (module M00527, partly present)
Step 1: L-Aspartate <=> 4-Phospho-L-aspartate. ATP + L-Aspartate <=> ADP + 4-Phospho-L-aspartate (R00480, EC 2.7.2.4). Catalysed by aspartate kinase: SB89_01370.
Step 2: 4-Phospho-L-aspartate <=> L-Aspartate 4-semialdehyde. L-Aspartate 4-semialdehyde + Orthophosphate + NADP+ <=> 4-Phospho-L-aspartate + NADPH + H+ (R02291, EC 1.2.1.11). Catalysed by aspartate-semialdehyde dehydrogenase: SB89_01375.
Step 3: L-Aspartate 4-semialdehyde <=> (2S,4S)-4-Hydroxy-2,3,4,5-tetrahydrodipicolinate. L-Aspartate 4-semialdehyde + Pyruvate <=> (2S,4S)-4-Hydroxy-2,3,4,5-tetrahydrodipicolinate + H2O (R10147, EC 4.3.3.7). Catalysed by 4-hydroxy-tetrahydrodipicolinate synthase: SB89_08980, SB89_12470.
Step 4: (2S,4S)-4-Hydroxy-2,3,4,5-tetrahydrodipicolinate <=> 2,3,4,5-Tetrahydrodipicolinate. 2,3,4,5-Tetrahydrodipicolinate + NAD+ + H2O <=> (2S,4S)-4-Hydroxy-2,3,4,5-tetrahydrodipicolinate + NADH + H+ (R04198, EC 1.17.1.8). Catalysed by 4-hydroxy-tetrahydrodipicolinate reductase: SB89_08990. Alternatively: 2,3,4,5-Tetrahydrodipicolinate + NADP+ + H2O <=> (2S,4S)-4-Hydroxy-2,3,4,5-tetrahydrodipicolinate + NADPH + H+ (R04199, EC 1.17.1.8). Catalysed by 4-hydroxy-tetrahydrodipicolinate reductase: SB89_08990.
Step 5: 2,3,4,5-Tetrahydrodipicolinate <=> LL-2,6-Diaminoheptanedioate. Reaction R07613. No gene is listed for this step.
Step 6: LL-2,6-Diaminoheptanedioate <=> meso-2,6-Diaminoheptanedioate (R02735, EC 5.1.1.7). Catalysed by diaminopimelate epimerase: SB89_08845.
Step 7: meso-2,6-Diaminoheptanedioate <=> L-Lysine. meso-2,6-Diaminoheptanedioate <=> L-Lysine + CO2 (R00451, EC 4.1.1.20). Catalysed by diaminopimelate decarboxylase: SB89_06140.

## Menaquinone biosynthesis, chorismate (+ polyprenyl-PP) => menaquinol (module M00116, partly present)
Step 1: Chorismate <=> Isochorismate (R01717, EC 5.4.4.2). Catalysed by isochorismate synthase: SB89_06690.
Step 2: Isochorismate <=> 2-Succinyl-5-enolpyruvyl-6-hydroxy-3-cyclohexene-1-carboxylate. Isochorismate + 2-Oxoglutarate <=> 2-Succinyl-5-enolpyruvyl-6-hydroxy-3-cyclohexene-1-carboxylate + CO2 (R08165, EC 2.2.1.9). Catalysed by 2-succinyl-5-enolpyruvyl-6-hydroxy-3-cyclohexene-1-carboxylate synthase: SB89_02560.
Step 3: 2-Succinyl-5-enolpyruvyl-6-hydroxy-3-cyclohexene-1-carboxylate <=> (1R,6R)-6-Hydroxy-2-succinylcyclohexa-2,4-diene-1-carboxylate. Reaction R08166. No gene is listed for this step.
Step 4: (1R,6R)-6-Hydroxy-2-succinylcyclohexa-2,4-diene-1-carboxylate <=> 2-Succinylbenzoate. 2-Succinylbenzoate + H2O <=> (1R,6R)-6-Hydroxy-2-succinylcyclohexa-2,4-diene-1-carboxylate (R04031, EC 4.2.1.113). Catalysed by o-succinylbenzoate synthase: SB89_02555.
Step 5: 2-Succinylbenzoate <=> 2-Succinylbenzoyl-CoA. ATP + 2-Succinylbenzoate + CoA <=> AMP + Diphosphate + 2-Succinylbenzoyl-CoA (R04030, EC 6.2.1.26). Catalysed by o-succinylbenzoate---CoA ligase: SB89_02480.
Step 6: 2-Succinylbenzoyl-CoA <=> 1,4-Dihydroxy-2-naphthoyl-CoA. 2-Succinylbenzoyl-CoA <=> 1,4-Dihydroxy-2-naphthoyl-CoA + H2O (R07263, EC 4.1.3.36). Catalysed by naphthoate synthase: SB89_02540.
Step 7: 1,4-Dihydroxy-2-naphthoyl-CoA <=> 1,4-Dihydroxy-2-naphthoate. Reaction R07262. No gene is listed for this step.
Step 8: 1,4-Dihydroxy-2-naphthoate + all-trans-Polyprenyl diphosphate <=> Demethylmenaquinol. all-trans-Polyprenyl diphosphate + 1,4-Dihydroxy-2-naphthoate <=> Demethylmenaquinol + Diphosphate + CO2 (R10757, EC 2.5.1.74). Catalysed by 1,4-dihydroxy-2-naphthoate polyprenyltransferase: SB89_02470.
Step 9: Demethylmenaquinol <=> Menaquinol. Demethylmenaquinol + S-Adenosyl-L-methionine <=> Menaquinol + S-Adenosyl-L-homocysteine (R09736, EC 2.1.1.163). Catalysed by demethylmenaquinone methyltransferase / 2-methoxy-6-polyprenyl-1,4-benzoquinol methylase: SB89_02580.

## Trehalose biosynthesis, D-glucose-1P => trehalose (module M00565, partly present)
Step 1: D-Glucose 1-phosphate <=> ADP-glucose. ATP + D-Glucose 1-phosphate <=> Diphosphate + ADP-glucose (R00948, EC 2.7.7.27). Catalysed by glucose-1-phosphate adenylyltransferase: SB89_05820.
Step 2: ADP-glucose <=> Amylose. Reaction R02421. No gene is listed for this step.
Step 3: Amylose <=> Starch (R02110, EC 2.4.1.18). Catalysed by 1,4-alpha-glucan branching enzyme: SB89_06365.
Step 4: Starch <=> Maltodextrin. Starch + n H2O <=> (n+1) Maltodextrin (R11261, EC 3.2.1.68). Catalysed by isoamylase: SB89_09640.
Step 5: Maltodextrin <=> 1-alpha-D-[(1->4)-alpha-D-Glucosyl](n-1)-alpha-D-glucopyranoside (R01824, EC 5.4.99.15). Catalysed by (1->4)-alpha-D-glucan 1-alpha-D-glucosylmutase: SB89_09695.
Step 6: 1-alpha-D-[(1->4)-alpha-D-Glucosyl](n-1)-alpha-D-glucopyranoside <=> alpha,alpha-Trehalose. 1-alpha-D-[(1->4)-alpha-D-Glucosyl](n-1)-alpha-D-glucopyranoside + H2O <=> alpha,alpha-Trehalose + Maltodextrin (R11256, EC 3.2.1.141). Catalysed by maltooligosyltrehalose trehalohydrolase: SB89_09725.

## Ornithine-ammonia cycle (module M00978, partly present)
Step 1: Ammonia <=> L-Glutamine. ATP + L-Glutamate + Ammonia <=> ADP + Orthophosphate + L-Glutamine (R00253, EC 6.3.1.2). Catalysed by glutamine synthetase: SB89_10135, SB89_10200.
Step 2: L-Glutamine <=> Carbamoyl phosphate. 2 ATP + L-Glutamine + HCO3- + H2O <=> 2 ADP + Orthophosphate + L-Glutamate + Carbamoyl phosphate (R00575, EC 6.3.5.5). Catalysed by carbamoyl-phosphate synthase large subunit: carB (SB89_08250); carbamoyl-phosphate synthase small subunit: SB89_08255.
Step 3: Carbamoyl phosphate <=> L-Citrulline. Carbamoyl phosphate + L-Ornithine <=> Orthophosphate + L-Citrulline (R01398, EC 2.1.3.3). Catalysed by ornithine carbamoyltransferase: SB89_07215.
Step 4: L-Citrulline <=> N-(L-Arginino)succinate. ATP + L-Citrulline + L-Aspartate <=> AMP + Diphosphate + N-(L-Arginino)succinate (R01954, EC 6.3.4.5). Catalysed by argininosuccinate synthase: SB89_07225.
Step 5: N-(L-Arginino)succinate <=> L-Arginine. N-(L-Arginino)succinate <=> Fumarate + L-Arginine (R01086, EC 4.3.2.1). Catalysed by argininosuccinate lyase: SB89_07230.
Step 6: L-Arginine <=> CO2 + Ammonia. Reaction R13308. No gene is listed for this step.

## Threonine biosynthesis, aspartate => homoserine => threonine (module M00018, partly present)
Step 1: L-Aspartate <=> 4-Phospho-L-aspartate. Reaction R00480 (SB89_01370), as in step 1 of module M00527.
Step 2: 4-Phospho-L-aspartate <=> L-Aspartate 4-semialdehyde. Reaction R02291 (SB89_01375), as in step 2 of module M00527.
Step 3: L-Aspartate 4-semialdehyde <=> L-Homoserine. Reaction R01773 or R01775. No gene is listed for this step.
Step 4: L-Homoserine <=> O-Phospho-L-homoserine. ATP + L-Homoserine <=> ADP + O-Phospho-L-homoserine (R01771, EC 2.7.1.39). Catalysed by homoserine kinase: SB89_06160.
Step 5: O-Phospho-L-homoserine <=> L-Threonine. O-Phospho-L-homoserine + H2O <=> L-Threonine + Orthophosphate (R01466, EC 4.2.3.1). Catalysed by threonine synthase: SB89_10165.

## Phenylalanine biosynthesis, chorismate => phenylpyruvate => phenylalanine (module M00024, partly present)
Step 1: Chorismate <=> Prephenate (R01715, EC 5.4.99.5). Catalysed by chorismate mutase: SB89_04520.
Step 2: Prephenate <=> Phenylpyruvate. Prephenate <=> Phenylpyruvate + H2O + CO2 (R01373, EC 4.2.1.51). Catalysed by prephenate dehydratase: SB89_13665.
Step 3: Phenylpyruvate <=> L-Phenylalanine. L-Phenylalanine + 2-Oxoglutarate <=> Phenylpyruvate + L-Glutamate (R00694, EC 2.6.1.9). Catalysed by histidinol-phosphate aminotransferase: SB89_01170, SB89_09610.

## Further reactions
* Acetyl-CoA <=> Acetoacetyl-CoA. 2 Acetyl-CoA <=> CoA + Acetoacetyl-CoA (R00238, EC 2.3.1.9). Catalysed by acetyl-CoA C-acetyltransferase: SB89_11110.
* 2-Phosphoglycolate <=> Glycolate. 2-Phosphoglycolate + H2O <=> Glycolate + Orthophosphate (R01334, EC 3.1.3.18). Catalysed by phosphoglycolate phosphatase: SB89_10280.
* Hydrogen peroxide <=> Oxygen. 2 Hydrogen peroxide <=> Oxygen + 2 H2O (R00009, EC 1.11.1.6). Catalysed by catalase: SB89_01395.
* Glycine <=> L-Serine. 5,10-Methylenetetrahydrofolate + Glycine + H2O <=> Tetrahydrofolate + L-Serine (R00945, EC 2.1.2.1). Catalysed by glycine hydroxymethyltransferase: SB89_05215.
* Glycine <=> Ammonia. Glycine + Tetrahydrofolate + NAD+ <=> 5,10-Methylenetetrahydrofolate + Ammonia + CO2 + NADH + H+ (R01221, EC 1.4.1.27). Catalysed by dihydrolipoyl dehydrogenase: SB89_02075.
* 2-Methoxy-6-all-trans-polyprenyl-1,4-benzoquinol <=> 5-Methoxy-2-methyl-3-(all-trans-polyprenyl)benzene-1,4-diol. S-Adenosyl-L-methionine + 2-Methoxy-6-all-trans-polyprenyl-1,4-benzoquinol <=> S-Adenosyl-L-homocysteine + 5-Methoxy-2-methyl-3-(all-trans-polyprenyl)benzene-1,4-diol (R09737, EC 2.1.1.201). Catalysed by demethylmenaquinone methyltransferase / 2-methoxy-6-polyprenyl-1,4-benzoquinol methylase: SB89_02580.
* D-Fructose 6-phosphate <=> D-Mannose 6-phosphate. D-Mannose 6-phosphate <=> D-Fructose 6-phosphate (R00772, EC 5.3.1.8). Catalysed by mannose-6-phosphate isomerase: SB89_03920.
* D-Mannose 6-phosphate <=> D-Mannose 1-phosphate (R01818, EC 5.4.2.8). Catalysed by phosphomannomutase: SB89_03625, manB (SB89_03910).
* D-Mannose 1-phosphate <=> GDP-mannose. GTP + D-Mannose 1-phosphate <=> Diphosphate + GDP-mannose (R00885, EC 2.7.7.13). Catalysed by mannose-1-phosphate guanylyltransferase: SB89_03890.
* Uroporphyrinogen III <=> Precorrin 2. 2 S-Adenosyl-L-methionine + Uroporphyrinogen III <=> 2 S-Adenosyl-L-homocysteine + Precorrin 2 (R03194, EC 2.1.1.107). Catalysed by uroporphyrinogen III methyltransferase / synthase: SB89_02375.
* Anthraniloyl-CoA <=> 2-Methylquinolin-4-ol. Anthraniloyl-CoA + 2 Malonyl-CoA <=> 2-Methylquinolin-4-ol + 3 CO2 + 3 CoA (R12049, EC 2.3.1.-). Catalysed by acyl carrier protein: SB89_10355.
* Indoleglycerol phosphate <=> Indole. Indoleglycerol phosphate <=> Indole + D-Glyceraldehyde 3-phosphate (R02340, EC 4.2.1.20). Catalysed by tryptophan synthase alpha chain: SB89_14560; tryptophan synthase beta chain: SB89_14555.
* L-Methionine <=> S-Adenosyl-L-methionine. Orthophosphate + Diphosphate + S-Adenosyl-L-methionine <=> ATP + L-Methionine + H2O (R00177, EC 2.5.1.6). Catalysed by S-adenosylmethionine synthetase: SB89_08220.
* Fe-coproporphyrin III <=> Heme. Fe-coproporphyrin III + 2 Hydrogen peroxide <=> Heme + 2 CO2 + 4 H2O (R11522, EC 1.3.98.5). Catalysed by hydrogen peroxide-dependent heme synthase: SB89_08625.
* L-Arogenate <=> L-Phenylalanine. L-Arogenate <=> L-Phenylalanine + H2O + CO2 (R00691, EC 4.2.1.51). Catalysed by prephenate dehydratase: SB89_13665.
* 3-Dehydroshikimate <=> 3,4-Dihydroxybenzoate. 3-Dehydroshikimate <=> 3,4-Dihydroxybenzoate + H2O (R01627, EC 4.2.1.118). Catalysed by 3-dehydroshikimate dehydratase: SB89_02340.
* trans,trans-Farnesyl diphosphate <=> di-trans,poly-cis-Undecaprenyl diphosphate. trans,trans-Farnesyl diphosphate + 8 Isopentenyl diphosphate <=> di-trans,poly-cis-Undecaprenyl diphosphate + 8 Diphosphate (R06447, EC 2.5.1.31). Catalysed by undecaprenyl diphosphate synthase: SB89_10580.
* Acetyl-CoA <=> Malonyl-CoA. ATP + Acetyl-CoA + HCO3- <=> ADP + Orthophosphate + Malonyl-CoA (R00742, EC 6.4.1.2). Catalysed by acetyl-CoA/propionyl-CoA/long-chain acyl-CoA carboxylase, biotin carboxylase, biotin carboxyl carrier protein: SB89_03695.
* Acetaldehyde <=> Acetate. Acetaldehyde + NAD+ + H2O <=> Acetate + NADH + H+ (R00710, EC 1.2.1.3). Catalysed by aldehyde dehydrogenase (NAD+): SB89_02965, SB89_12560.
* cis-beta-D-Glucosyl-2-hydroxycinnamate <=> cis-2-Hydroxycinnamate. cis-beta-D-Glucosyl-2-hydroxycinnamate + H2O <=> cis-2-Hydroxycinnamate + D-Glucose (R04998, EC 3.2.1.21). Catalysed by beta-glucosidase: SB89_01725.
* Acetaldehyde <=> Acetate. Acetaldehyde + NADP+ + H2O <=> Acetate + NADPH + H+ (R00711, EC 1.2.1.-). Catalysed by aldehyde dehydrogenase: SB89_13160.
* Malonyl-CoA <=> Dodecanoyl-[acyl-carrier protein]. Malonyl-CoA + Acetyl-CoA <=> Dodecanoyl-[acyl-carrier protein] (R11671). Catalysed by 3-oxoacyl-[acyl-carrier protein] reductase: SB89_00995, fabG (SB89_03790).
* Pyruvate <=> Phosphoenolpyruvate. ATP + Pyruvate + H2O <=> AMP + Phosphoenolpyruvate + Orthophosphate (R00199, EC 2.7.9.2). Catalysed by pyruvate, water dikinase: SB89_02990, SB89_02995.
* Pyruvate <=> Phosphoenolpyruvate. ATP + Pyruvate <=> ADP + Phosphoenolpyruvate (R00200, EC 2.7.1.40). Catalysed by pyruvate kinase: SB89_09550, SB89_13720.
* Pyruvate <=> Acetyl-CoA. Pyruvate + CoA + NAD+ <=> Acetyl-CoA + CO2 + NADH + H+ (R00209, EC 1.2.1.104). Catalysed by pyruvate dehydrogenase E1 component: SB89_10320; dihydrolipoyl dehydrogenase: SB89_02075; pyruvate dehydrogenase E2 component (dihydrolipoyllysine-residue acetyltransferase): SB89_10105.
* Oxaloacetate <=> Phosphoenolpyruvate. GTP + Oxaloacetate <=> GDP + Phosphoenolpyruvate + CO2 (R00431, EC 4.1.1.32). Catalysed by phosphoenolpyruvate carboxykinase (GTP): SB89_13490.
* Oxaloacetate <=> Phosphoenolpyruvate. ITP + Oxaloacetate <=> IDP + Phosphoenolpyruvate + CO2 (R00726, EC 4.1.1.32). Catalysed by phosphoenolpyruvate carboxykinase (GTP): SB89_13490.
